AGORA2 Escherichia coli KTE25: Others
Organism: Escherichia coli KTE25
6 reactions and 8 genes.

reaction | equation | compartment | EC | gene rule | PMID
Carnityl-CoA dehydratse | L-Carnitinyl-CoA ⇌ crotonobetainyl-CoA + Water | cytosol | 4.2.1.149 | WP_000004399.1 or WEI_RS19505 | -
2,3-dihydroxybenzoate adenylate synthase | 2,3-Dihydroxybenzoate + ATP + proton → (2,3-Dihydroxybenzoyl)adenylate + Diphosphate | cytosol | 2.7.7.58 | WEI_RS16475 | -
Protein arginine iminohydrolase | L-Arginyl-Protein + Water + proton ⇌ Ammonium + Protein L-citrulline | cytosol | - | WEI_RS17045 | -
NADPH protein-disulfide oxidoreductase | Nicotinamide adenine dinucleotide phosphate + Protein dithiol ⇌ proton + Nicotinamide adenine dinucleotide phosphate - reduced + Protein disulfide | cytosol | - | WEI_RS20955 | -
triphosphoribosyl-dephospho-CoA synthase | ATP + Dephospho-CoA + proton ⇌ Adenine + 2-(5-triphosphoribosyl)-3-dephospho-CoA | cytosol | - | WEI_RS07105 or WP_001295473.1 | -
Peptide-methionine thioredoxin-disulfide S-oxidoreductase | Water + Peptide-L-methionine + Oxidized thioredoxin ⇌ Peptide-L-methionine (R)-S-oxide + Reduced thioredoxin | cytosol | - | WEI_RS11195 | -

Genes: WP_000004399.1, WEI_RS19505, WEI_RS16475, WEI_RS17045, WEI_RS20955, WEI_RS07105, WP_001295473.1, WEI_RS11195